Ascorbate and aldarate metabolism in an organism or community that the file does not name
Subsystem of rk_A_aegypti (natJimenez/eukaryo_methods), a genome-scale metabolic model of an organism or community that the file does not name. It holds 11 reactions and 72 genes.
The model file names no subsystems; reactions are grouped by the subsystem or pathway that their identifiers have in BiGG, VMH, KEGG or MetaCyc, so a group may be only a fragment of its pathway.

1. myo-Inositol:oxygen oxidoreductase (MNXR100839), EC 1.13.99.1
   Oxygen + myo-Inositol <-> H2O + D-Glucuronate  (system)
   Genes: XP_021706632.1
   Note: Included by getKEGGModelForOrganism (using HMMs)

2. UDP-glucuronate glucuronohydrolase (MNXR105069), EC 2.4.1.17
   H2O + UDP-glucuronate <-> UDP + D-Glucuronate  (system)
   Genes: XP_001663166.2 or XP_001663167.2 or XP_021696367.1 or XP_021699050.1 or XP_021699048.1 or XP_001654498.2 or XP_021696236.1 or XP_021696237.1 or XP_001654514.2 or XP_001663165.2 or XP_021702424.1 or XP_021702425.1 or XP_021702426.1 or XP_021702427.1 or XP_021702436.1 or XP_001662128.2 or XP_001659549.2 or XP_001653602.1 or XP_001660379.1 or XP_021696238.1 or XP_021702428.1 or XP_001653600.1 or XP_011493156.1 or XP_021695840.1 or XP_021699049.1 or XP_001663064.2 or XP_021699605.1 or XP_001663065.1 or XP_001650274.2 or XP_021706306.1 or XP_001653288.2 or XP_001662092.2 or XP_001663067.1 or XP_021699606.1 or XP_021711761.1 or XP_001663066.1 or XP_021695218.1 or XP_021699607.1 or XP_001659454.2 or XP_001650422.2 or XP_021699604.1 or XP_001659455.2 or XP_021702706.1 or XP_021702708.1 or XP_001651580.2
   Note: Included by getKEGGModelForOrganism (using HMMs)

3. L-Gulono-1,4-lactone lactonohydrolase (MNXR188133), EC 3.1.1.17, 3.1.1.25
   H2O + L-Gulono-1,4-lactone <-> L-Gulonate  (system)
   Genes: XP_021700697.1 or XP_021711597.1 or XP_021711598.1 or XP_021711596.1 or XP_021707368.1 or XP_001657883.2 or XP_021707378.1 or XP_001657884.2 or XP_021700698.1
   Note: Included by getKEGGModelForOrganism (using HMMs)

4. D-Glucuronolactone:NAD+ oxidoreductase (MNXR145020), EC 1.2.1.3
   2 H2O + NAD+ + D-Glucuronolactone <-> NADH + H+ + D-Glucarate  (system)
   Genes: XP_001655664.1 or XP_021712728.1 or XP_021706268.1 or XP_021706274.1
   Note: Included by getKEGGModelForOrganism (using HMMs)

5. beta-L-galactose-1-phosphate phosphohydrolase (MNXR150034), EC 3.1.3.93
   H2O + beta-L-Galactose 1-phosphate <-> Orthophosphate + L-Galactose  (system)
   Genes: XP_001650092.2
   Note: Included by getKEGGModelForOrganism (using HMMs)

6. L-galactose:NAD+ 1-oxidoreductase (MNXR150036), EC 1.1.1.122, 1.1.1.316
   NAD+ + L-Galactose <-> NADH + H+ + L-Galactono-1,4-lactone  (system)
   Genes: XP_001659401.2
   Note: Included by getKEGGModelForOrganism (using HMMs)

7. L-ascorbate:oxygen oxidoreductase (MNXR138065), EC 1.10.3.3
   Oxygen + 2 Ascorbate <-> 2 H2O + 2 Dehydroascorbate  (system)
   Genes: XP_021704232.1 or XP_021698133.1 or XP_021698134.1 or XP_021701212.1 or XP_001653728.2 or XP_001653729.1 or XP_001653727.1 or XP_021698122.1
   Note: Included by getKEGGModelForOrganism (using HMMs)

8. MNXR191896, EC 1.11.1.11
   2 Monodehydroascorbate <-> Ascorbate + Dehydroascorbate  (system)
   Note: Included by getKEGGModelForOrganism (using HMMs). Spontaneous reaction

9. NADH:monodehydroascorbate oxidoreductase (MNXR191863), EC 1.6.5.4
   NAD+ + 2 Ascorbate <-> NADH + H+ + 2 Monodehydroascorbate  (system)
   Genes: XP_021711420.1 or XP_011493587.2 or XP_001661452.2
   Note: Included by getKEGGModelForOrganism (using HMMs)

10. MNXR138981, EC 1.1.3.8
   Ascorbate <-> L-xylo-Hexulonolactone  (system)
   Note: Included by getKEGGModelForOrganism (using HMMs). Spontaneous reaction

11. MNXR152478, EC 1.3.2.3
   Ascorbate + 2 Ferricytochrome c -> 2 H+ + 2 Ferrocytochrome c + Dehydroascorbate  (system)
   Note: Included by getKEGGModelForOrganism (using HMMs). Spontaneous reaction